AGORA 1.03 Paenibacillus daejeonensis DSM 15491: Arginine and proline metabolism
Organism: Paenibacillus daejeonensis DSM 15491
35 reactions and 45 genes.

- 1-Pyrroline-4-hydroxy-2-carboxylate + H2O + H+ <=> 2,5-Dioxopentanoate + Ammonium in the cytosol. 1-Pyrroline-4-hydroxy-2-carboxylate aminohydrolase (decyclizing), encoded by g.29647.CDS.4770.
- N(2)-acetyl-L-ornithine + Carbamoyl phosphate => N-Acetyl-L-citrulline + phosphate in the cytosol. N-acetylornithine carbamoyltransferase, encoded by 1122917.3.peg.1855.
- N(2)-acetyl-L-ornithine + 2-Oxoglutarate <=> 2-acetamido-5-oxopentanoate + L-glutamate(1-) in the cytosol. acetylornithine transaminase (EC 2.6.1.11), encoded by 1122917.3.peg.1854.
- ATP + L-glutamate(1-) => ADP + L-Glutamate 5-phosphate in the cytosol. glutamate 5-kinase (EC 2.7.2.11), encoded by 1122917.3.peg.4653.
- L-Glutamate 5-phosphate + H+ + NADPH <=> L-Glutamate 5-semialdehyde + NADP+ + phosphate in the cytosol. Glutamate-5-semialdehyde dehydrogenase, reversible, encoded by 1122917.3.peg.4654.
- N(2)-acetyl-L-ornithine + L-glutamate(1-) <=> N-acetyl-L-glutamate(2-) + Ornithine in the cytosol. ornithine transacetylase (EC 2.3.1.35), encoded by 1122917.3.peg.1852 or 1122917.3.peg.3376 or 1122917.3.peg.566.
- N-acetyl-L-glutamate(2-) + ATP => N-acetyl-L-gamma-glutamyl phosphate(3-) + ADP in the cytosol. acetylglutamate kinase (EC 2.7.2.8), encoded by 1122917.3.peg.1853.
- Ornithine + Succinate => H2O + N2-Succinyl-L-ornithine in the cytosol. putative succinylornthine synthesis (hypothetical reaction), no gene assigned.
- Carbamoyl phosphate + N2-Succinyl-L-ornithine => phosphate + N-succinyl-L-citrulline in the cytosol. N-succinyl-L-ornithine transcarbamylase, no gene assigned.
- H2O + N-succinyl-L-citrulline => L-citrulline + H+ + Succinate in the cytosol. N-succinyl-L-citrulline desuccinylase (spontaneous), no gene assigned.
- NADPH + 2 N-(omega)-Hydroxyarginine + 2 O2 <=> 2 L-citrulline + 2 H2O + H+ + NADP+ + 2 Nitric oxide in the cytosol. N-(omega)-Hydroxyarginine,NADPH:oxygen oxidoreductase (nitric-oxide-forming), encoded by g.29647.CDS.5423.
- Ornithine => Ammonium + L-proline in the cytosol. ornithine cyclodeaminase (EC 4.3.1.12), encoded by 1122917.3.peg.3721.
- NADP+ + L-proline <=> 1-Pyrroline-5-carboxylate + 2 H+ + NADPH in the cytosol. L-ProlineNADP+ 5-oxidoreductase, encoded by 1122917.3.peg.4655.
- NAD+ + L-proline => 1-Pyrroline-5-carboxylate + 2 H+ + NADH in the cytosol. L-ProlineNAD+ 5-Oxidoreductase (EC 1.5.1.2, 1.5.99.8), encoded by g.29647.CDS.4066.
- FAD + L-proline => 1-Pyrroline-5-carboxylate + FADH2 + H+ in the cytosol. Proline Dehydrogenase (EC 1.5.-.-, 1.5.99.8), encoded by g.29647.CDS.369.
- 2-Oxoglutarate + Ornithine => L-Glutamate 5-semialdehyde + L-glutamate(1-) in the cytosol. ornithine transaminase (EC 2.6.1.13), encoded by g.29647.CDS.950.
- S-Adenosyl-L-methionine + H+ <=> S-Adenosylmethioninamine + CO2 in the cytosol. Adenosylmethionine decarboxylase, encoded by g.29647.CDS.3034 or g.29647.CDS.6248.
- Allophanate + H2O + 3 H+ => 2 CO2 + 2 Ammonium in the cytosol. allophanate hydrolase (EC 3.5.1.54), encoded by g.29647.CDS.3667 or ((g.29647.CDS.2926 or g.29647.CDS.3122) and (g.29647.CDS.2798 or g.29647.CDS.3457)).
- 4-Guanidinobutanamide + H2O => 4-Guanidinobutanoate + Ammonium in the cytosol. amidase (EC 3.5.1.4), encoded by g.29647.CDS.4247.
- H2O + 2-Phenylacetamide => Ammonium + phenylacetate in the cytosol. amidase (EC 3.5.1.11, 3.5.1.4), encoded by g.29647.CDS.4247.
- Acetamide + H2O => acetate + Ammonium in the cytosol. amidase (EC 3.5.1.4), encoded by g.29647.CDS.4247.
- Acrylamide + H2O => acrylate + Ammonium in the cytosol. amidase (EC 3.5.1.4), encoded by g.29647.CDS.4247.
- L-argininium(1+) + H+ => agmatinium(2+) + CO2 in the cytosol. arginine decarboxylase (EC 4.1.1.19), encoded by g.29647.CDS.5678 or g.29647.CDS.783.
- agmatinium(2+) + H2O => Putrescine + Urea in the cytosol. agmatinase (EC 3.5.3.11), encoded by g.29647.CDS.3171.
- H2O + 2 H+ + Urea => CO2 + 2 Ammonium in the cytosol. urease (EC 3.5.1.5), encoded by (g.29647.CDS.6134 and g.29647.CDS.6082 and g.29647.CDS.6026) or (unknown gene and g.29647.CDS.6273 and g.29647.CDS.6423 and g.29647.CDS.6362).
- 2-Oxoglutarate + erythro-4-hydroxy-L-glutamate(1-) => 4-hydroxy-2-oxoglutarate(2-) + L-glutamate(1-) in the cytosol. L-Erythro-4-Hydroxyglutamate:2-Oxoglutarate Aminotransferase (EC 2.6.1.23), encoded by g.29647.CDS.3499 or g.29647.CDS.3986 or g.29647.CDS.6360 or g.29647.CDS.320 or g.29647.CDS.3599.
- 4-hydroxy-2-oxoglutarate(2-) <=> glyoxylate + pyruvate in the cytosol. 2-dehydro-3-deoxy-phosphogluconate aldolase (EC 4.1.3.16, 4.1.3.42), encoded by ((g.29647.CDS.2125 or g.29647.CDS.2095) and (g.29647.CDS.2125 or g.29647.CDS.2095 or g.29647.CDS.2655)) or (g.29647.CDS.2655 or g.29647.CDS.2125 or g.29647.CDS.2095).
- gamma-glutamyl-gamma-butyraldehyde + H2O + NADP+ <=> gamma-glutamyl-gamma aminobutyric acid + 2 H+ + NADPH in the cytosol. gamma-glutamyl-gamma aminobutyric acid dehydrogenase (EC 1.2.1.-), encoded by g.29647.CDS.925.
- gamma-glutamyl-gamma-butyraldehyde + H2O + NAD+ <=> gamma-glutamyl-gamma aminobutyric acid + 2 H+ + NADH in the cytosol. Gamma-glutamyl-gamma aminobutyric acid dehydrogenase, NAD, encoded by g.29647.CDS.925.
- 5-Methylthioadenosine + H2O => 5-Methylthio-D-ribose + Adenine in the cytosol. methylthioadenosine nucleosidase (EC 3.2.2.16, 3.2.2.9), encoded by g.29647.CDS.5051 and g.29647.CDS.5051.
- 5-Methylthio-D-ribose + ATP => 5-Methylthio-5-deoxy-D-ribose 1-phosphate + ADP + H+ in the cytosol. 5-methylthioribose kinase (EC 2.7.1.100), encoded by g.29647.CDS.6141.
- 5-Methylthio-5-deoxy-D-ribose 1-phosphate <=> 5-Methylthio-5-deoxy-D-ribulose 1-phosphate in the cytosol. 5-Methylthioribose-1-Phosphate Isomerase (EC 5.3.1.23), encoded by g.29647.CDS.6398.
- 5-Methylthio-5-deoxy-D-ribulose 1-phosphate => 2,3-diketo-5-methylthio-1-phosphopentane + H2O in the cytosol. 5-Methylthio-5-Deoxy-D-Ribulose 1-Phosphate Dehydratase (EC 4.2.1.109), encoded by g.29647.CDS.4255.
- L-argininium(1+) + H+ + NADPH + O2 => H2O + NADP+ + N-(omega)-Hydroxyarginine in the cytosol. Nitric Oxide Synthase (Intermediate Forming) (EC 1.14.13.39), encoded by g.29647.CDS.5423.
- trans-4-hydroxy-L-proline + FAD <=> L-1-Pyrroline-3-hydroxy-5-carboxylate + FADH2 + H+ in the cytosol. Proline dehydrogenase (trans-4-Hydroxy-L-proline), encoded by g.29647.CDS.369.

Genes: g.29647.CDS.4770, 1122917.3.peg.1853, 1122917.3.peg.1855, 1122917.3.peg.1854, g.29647.CDS.3034, g.29647.CDS.6248, g.29647.CDS.3171, g.29647.CDS.3667, g.29647.CDS.2926, g.29647.CDS.3122, g.29647.CDS.2798, g.29647.CDS.3457, g.29647.CDS.4247, g.29647.CDS.5678, g.29647.CDS.783, g.29647.CDS.2125, g.29647.CDS.2095, g.29647.CDS.2655, g.29647.CDS.3499, g.29647.CDS.3986, g.29647.CDS.6360, g.29647.CDS.320, g.29647.CDS.3599, 1122917.3.peg.4654, g.29647.CDS.925, 1122917.3.peg.4653, g.29647.CDS.4255, g.29647.CDS.5051, g.29647.CDS.6398, g.29647.CDS.6141, g.29647.CDS.5423, 1122917.3.peg.3721, g.29647.CDS.950, 1122917.3.peg.1852, 1122917.3.peg.3376, 1122917.3.peg.566, 1122917.3.peg.4655, g.29647.CDS.4066, g.29647.CDS.369, g.29647.CDS.6134, g.29647.CDS.6082, g.29647.CDS.6026, g.29647.CDS.6273, g.29647.CDS.6423, g.29647.CDS.6362